Generated from BioCyc Pathway/Genome Database (bernardnguyen/RetSynth): Reactions with no subsystem (part 6 of 43)
Organism: an organism or community that the file does not name
8972 reactions and 2146 genes.

1121. RXN-9068-SUCROSE/6-KESTOSE//CPD-9550/GLC.32., EC 2.4.1.10
   sucrose + 6-kestotriose <=> 6,6-kestotetraose + beta-D-glucopyranose  (CCO-CYTOSOL)
   Genes: BSU34450

1122. RXN-14619-CPD-12100/WATER//CPD-15450/GLC.31.
   ginsenoside F2 + H2O <=> ginsenoside C-K + beta-D-glucopyranose  (CCO-CYTOSOL)
   Genes: (G-17628) or ()

1123. RXN-14619-CPD-12104/WATER//CPD-15449/GLC.31.
   (20S)-ginsenoside Rh2 + H2O <=> protopanaxadiol + beta-D-glucopyranose  (CCO-CYTOSOL)
   Genes: (G-17628) or ()

1124. RXN-14619-3Glc-Protopanaxadiol-ginsenosides/WATER//Protopanaxadiol-type-3OH-ginsenosides/GLC.83.
   a protopanaxadiol-type ginsenoside with one glucosyl residue at position 3 + H2O <=> a protopanaxadiol-type ginsenoside with no glycosidic modification at position 3 + beta-D-glucopyranose  (CCO-CYTOSOL)
   Genes: (G-17628) or ()

1125. MALTET-RXN-MALTOTETRAOSE/WATER//MALTOTRIOSE/GLC.37.
   maltotetraose + H2O <=> maltotriose + beta-D-glucopyranose  (CCO-CYTOSOL)

1126. RXN-14355-1-O-SINAPOYL-BETA-D-GLUCOSE/CPD-15234//CPDQT-373/GLC.53.
   1-O-sinapoyl-beta-D-glucose + cyanidin 3-O-[6-O-(4-O-beta-D-glucosyl-p-coumaroyl)-2-O-(beta-D-xylosyl)-beta-D-glucosyl]-5-O-(6-O-malonyl-beta-D-glucoside) <=> cyanidin 3-O-[6-O-(4-O-beta-D-glucosyl-p-coumaroyl)-2-O-(2-O-sinapoyl-beta-D-xylosyl)-beta-D-glucosyl]-5-O-(6-O-malonyl-beta-D-glucoside) + beta-D-glucopyranose  (CCO-CYTOSOL)
   Genes: AT2G23000

1127. RXN-14355
   1-O-sinapoyl-beta-D-glucose + cyanidin 3-O-[6-O-(4-O-beta-D-glucosyl-p-coumaroyl)-2-O-(beta-D-xylosyl)-beta-D-glucosyl]-5-O-(6-O-malonyl-beta-D-glucoside) <=> cyanidin 3-O-[6-O-(4-O-beta-D-glucosyl-p-coumaroyl)-2-O-(2-O-sinapoyl-beta-D-xylosyl)-beta-D-glucosyl]-5-O-(6-O-malonyl-beta-D-glucoside) + D-glucopyranose  (CCO-CYTOSOL)
   Genes: AT2G23000

1128. 6-tuliposide-A D-glucose-lyase (tulipalin A forming), EC 4.2.99.22
   6-tuliposide A <=> tulipalin A + D-glucopyranose  (CCO-CYTOSOL)

1129. RXN-14343-CPD-15227//CPD-15228/GLC.25., EC 4.2.99.22
   6-tuliposide A <=> tulipalin A + beta-D-glucopyranose  (CCO-CYTOSOL)

1130. PYRANOSE-OXIDASE-RXN-GLC/OXYGEN-MOLECULE//CPD-327/HYDROGEN-PEROXIDE.47., EC 1.1.3.10
   beta-D-glucopyranose + oxygen => 2-dehydro-D-glucopyranose + hydrogen peroxide  (CCO-CYTOSOL)
   Genes: G-10925

1131. RXN-14625-6-Glc-Protopanaxatriol-ginsenosides/WATER//Protopanaxatriol-type-6OH-ginsenosides/GLC.86.
   a protopanaxatriol-type ginsenoside with a single glucosyl at position 6 + H2O <=> a protopanaxatriol-type ginsenoside with no glycosidic modification at position 6 + beta-D-glucopyranose  (CCO-CYTOSOL)

1132. RXN-16963-CPD-18286//CPD-18287/GLC.25., EC 4.2.99.23
   6-tuliposide B <=> tulipalin B + beta-D-glucopyranose  (CCO-CYTOSOL)

1133. RXN-16963, EC 4.2.99.23
   6-tuliposide B <=> tulipalin B + D-glucopyranose  (CCO-CYTOSOL)

1134. Pyranose:oxygen 2-oxidoreductase, EC 1.1.3.10
   D-glucopyranose + oxygen => 2-dehydro-D-glucopyranose + hydrogen peroxide  (CCO-CYTOSOL)
   Genes: G-10925

1135. RXN-14625
   a protopanaxatriol-type ginsenoside with a single glucosyl at position 6 + H2O <=> a protopanaxatriol-type ginsenoside with no glycosidic modification at position 6 + D-glucopyranose  (CCO-CYTOSOL)

1136. RXN-16612-CPD-13556/WATER//CPD-1243/Glucopyranose.40., EC 3.2.1.57
   panose + H2O <=> beta-isomaltose + D-glucopyranose  (CCO-CYTOSOL)

1137. RXN-16612-CPD-13556/WATER//CPD-1243/GLC.30., EC 3.2.1.57
   panose + H2O <=> beta-isomaltose + beta-D-glucopyranose  (CCO-CYTOSOL)

1138. 3.2.1.10-RXN-CPD-1243/WATER//ALPHA-GLUCOSE/ALPHA-GLUCOSE.44.
   beta-isomaltose + H2O => alpha-D-glucopyranose + alpha-D-glucopyranose  (CCO-CYTOSOL)
   Genes: HS01688

1139. 2.7.1.142-RXN-GLYCEROL-3P/ALPHA-GLUCOSE//GLYCEROL/D-glucopyranose-6-phosphate.64.
   sn-glycerol 3-phosphate + alpha-D-glucopyranose <=> glycerol + D-glucopyranose 6-phosphate  (CCO-CYTOSOL)

1140. RXN-16999-GLC-1-P//D-glucopyranose-6-phosphate.37., EC 5.4.2.5
   alpha-D-glucopyranose 1-phosphate <=> D-glucopyranose 6-phosphate  (CCO-CYTOSOL)

1141. 2.7.1.142-RXN-GLYCEROL-3P/GLC//GLYCEROL/D-glucopyranose-6-phosphate.54.
   sn-glycerol 3-phosphate + beta-D-glucopyranose <=> glycerol + D-glucopyranose 6-phosphate  (CCO-CYTOSOL)

1142. 2.7.1.142-RXN
   sn-glycerol 3-phosphate + D-glucopyranose <=> glycerol + D-glucopyranose 6-phosphate  (CCO-CYTOSOL)

1143. glycerol transport in/out via diffusion reversible
   glycerol [CCO-PERI-BAC] <=> glycerol [CCO-CYTOSOL]
   Genes: b3927

1144. 2.7.1.142-RXN-GLYCEROL-3P/GLC//GLYCEROL/ALPHA-GLC-6-P.40.
   sn-glycerol 3-phosphate + beta-D-glucopyranose <=> glycerol + alpha-D-glucose 6-phosphate  (CCO-CYTOSOL)

1145. RXN-16999-GLC-1-P//ALPHA-GLC-6-P.23., EC 5.4.2.5
   alpha-D-glucopyranose 1-phosphate <=> alpha-D-glucose 6-phosphate  (CCO-CYTOSOL)

1146. 2.7.1.142-RXN-GLYCEROL-3P/Glucopyranose//GLYCEROL/ALPHA-GLC-6-P.50.
   sn-glycerol 3-phosphate + D-glucopyranose <=> glycerol + alpha-D-glucose 6-phosphate  (CCO-CYTOSOL)

1147. 2.7.1.79-RXN
   diphosphate + glycerol <=> H+ + phosphate + sn-glycerol 3-phosphate  (CCO-CYTOSOL)

1148. 2.4.1.96-RXN
   UDP-alpha-D-galactose + sn-glycerol 3-phosphate <=> H+ + alpha-D-galactosyl-(1,1')-sn-glycerol 3-phosphate + UDP  (CCO-CYTOSOL)

1149. 2.4.1.137-RXN
   UDP-alpha-D-galactose + sn-glycerol 3-phosphate <=> H+ + 2-(alpha-D-galactosyl)-sn-glycerol 3-phosphate + UDP  (CCO-CYTOSOL)

1150. sn-Glycerol-3-phosphate:oxygen 2-oxidoreductase, EC 1.1.3.21
   oxygen + sn-glycerol 3-phosphate => hydrogen peroxide + glycerone phosphate  (CCO-CYTOSOL)

1151. Glycerone-phosphate phospho-lyase, EC 4.2.3.3
   glycerone phosphate => methylglyoxal + phosphate  (CCO-CYTOSOL)
   Genes: b0963

1152. RXN0-5213, EC 1.1.1.-
   H+ + methylglyoxal + NADH => acetol + NAD+  (CCO-CYTOSOL)
   Genes: b1771

1153. RXN-17633
   methylglyoxal + a [protein]-L-cysteine => a [protein]-L-cysteine-S-1-hydroxypropan-2-one  (CCO-CYTOSOL)

1154. RXN-17634
   a [protein]-L-cysteine-S-1-hydroxypropan-2-one + H2O => a [protein]-L-cysteine + (R)-lactate + H+  (CCO-CYTOSOL)
   Genes: HS04006

1155. TRANS-RXN0-568-D-LACTATE//D-LACTATE.21.
   (R)-lactate [CCO-CYTOSOL] <=> (R)-lactate [CCO-PERI-BAC]

1156. D-lactate transport via proton symport (periplasm)
   (R)-lactate [CCO-PERI-BAC] + H+ [CCO-PERI-BAC] <=> (R)-lactate [CCO-CYTOSOL] + H+ [CCO-CYTOSOL]
   Genes: b3603

1157. LacR, EC 5.1.2.1
   (S)-lactate <=> (R)-lactate  (CCO-CYTOSOL)
   Genes: G-44202

1158. 1.1.2.5-RXN
   (R)-lactate + 2 an oxidized cytochrome c-553 <=> pyruvate + 2 a reduced cytochrome c-553 + 2 H+  (CCO-CYTOSOL)
   Genes: () or (HS15490) or (AT5G06580)

1159. RXN-14207, EC 2.7.1.40
   pyruvate + dGTP <=> phosphoenolpyruvate + dGDP + H+  (CCO-CYTOSOL)

1160. RXN-6222-ADP-D-GLUCOSE/BETA-D-FRUCTOSE//DGDP/SUCROSE/PROTON.51., EC 2.4.1.13
   ADP-alpha-D-glucose + beta-D-fructofuranose <=> dGDP + sucrose + H+  (CCO-CYTOSOL)
   Genes: AT5G49190.1

1161. RXN-6222-ADP-D-GLUCOSE/CPD-10723//DGDP/SUCROSE/PROTON.45., EC 2.4.1.13
   ADP-alpha-D-glucose + alpha-D-fructofuranose <=> dGDP + sucrose + H+  (CCO-CYTOSOL)
   Genes: AT5G49190.1

1162. RXN-6222-ADP-D-GLUCOSE/Fructofuranose//DGDP/SUCROSE/PROTON.50., EC 2.4.1.13
   ADP-alpha-D-glucose + D-fructofuranose <=> dGDP + sucrose + H+  (CCO-CYTOSOL)
   Genes: AT5G49190.1

1163. nucleoside-diphosphatase (dGDP)
   dGDP + H2O <=> dGMP + phosphate + H+  (CCO-CYTOSOL)
   Genes: (BSU30630) or (HS09501)

1164. RXN-14142[CCO-CYTOSOL]-DGMP/WATER//DEOXYGUANOSINE/Pi.43., EC 3.1.3.89
   dGMP + H2O => 2'-deoxyguanosine + phosphate  (CCO-CYTOSOL)
   Genes: (b2744) or (b2361) or (b2291)

1165. RXN-14098, EC 2.7.1.74
   2'-deoxyguanosine + UTP <=> H+ + dGMP + UDP  (CCO-CYTOSOL)
   Genes: HS08100

1166. RXN-17140
   GTP + dGMP <=> GDP + dGDP  (CCO-CYTOSOL)
   Genes: G-44283

1167. loliose synthase, EC 2.4.1.-
   UDP-alpha-D-galactose + sucrose <=> H+ + UDP + loliose  (CCO-CYTOSOL)
   Genes: G-11035

1168. RXN-15258, EC 2.4.1.243
   2 1-kestotriose <=> sucrose + 6G-di-beta-D-fructofuranosylsucrose  (CCO-CYTOSOL)

1169. TRANS-RXN-244[CCO-CYTOSOL-CCO-VAC-LUM]-SUCROSE/PROTON//SUCROSE/PROTON.56.
   sucrose [CCO-CYTOSOL] + H+ [CCO-CYTOSOL] => sucrose [CCO-VAC-LUM] + H+ [CCO-VAC-LUM]
   Genes: G-17749

1170. NDP-glucose:D-fructose 2-alpha-D-glucosyltransferase, EC 2.4.1.13
   a nucleoside diphosphate-glucose + D-fructofuranose <=> a nucleoside diphosphate + sucrose + H+  (CCO-CYTOSOL)
   Genes: AT5G49190.1

1171. RXN-6222-NDP-glucoses/CPD-10723//Nucleoside-Diphosphates/SUCROSE/PROTON.63., EC 2.4.1.13
   a nucleoside diphosphate-glucose + alpha-D-fructofuranose <=> a nucleoside diphosphate + sucrose + H+  (CCO-CYTOSOL)
   Genes: AT5G49190.1

1172. RXN-6222-NDP-glucoses/BETA-D-FRUCTOSE//Nucleoside-Diphosphates/SUCROSE/PROTON.69., EC 2.4.1.13
   a nucleoside diphosphate-glucose + beta-D-fructofuranose <=> a nucleoside diphosphate + sucrose + H+  (CCO-CYTOSOL)
   Genes: AT5G49190.1

1173. RXN-6222-GDP-D-GLUCOSE/Fructofuranose//GDP/SUCROSE/PROTON.49., EC 2.4.1.13
   GDP-alpha-D-glucose + D-fructofuranose <=> GDP + sucrose + H+  (CCO-CYTOSOL)
   Genes: AT5G49190.1

1174. RXN-6222-GDP-D-GLUCOSE/CPD-10723//GDP/SUCROSE/PROTON.44., EC 2.4.1.13
   GDP-alpha-D-glucose + alpha-D-fructofuranose <=> GDP + sucrose + H+  (CCO-CYTOSOL)
   Genes: AT5G49190.1

1175. RXN-6222-GDP-D-GLUCOSE/BETA-D-FRUCTOSE//GDP/SUCROSE/PROTON.50., EC 2.4.1.13
   GDP-alpha-D-glucose + beta-D-fructofuranose <=> GDP + sucrose + H+  (CCO-CYTOSOL)
   Genes: AT5G49190.1

1176. RXN-6222-DTDP-D-GLUCOSE/Fructofuranose//TDP/SUCROSE/PROTON.50., EC 2.4.1.13
   dTDP-alpha-D-glucose + D-fructofuranose <=> dTDP + sucrose + H+  (CCO-CYTOSOL)
   Genes: AT5G49190.1

1177. RXN-6222-DTDP-D-GLUCOSE/CPD-10723//TDP/SUCROSE/PROTON.45., EC 2.4.1.13
   dTDP-alpha-D-glucose + alpha-D-fructofuranose <=> dTDP + sucrose + H+  (CCO-CYTOSOL)
   Genes: AT5G49190.1

1178. RXN-6222-DTDP-D-GLUCOSE/BETA-D-FRUCTOSE//TDP/SUCROSE/PROTON.51., EC 2.4.1.13
   dTDP-alpha-D-glucose + beta-D-fructofuranose <=> dTDP + sucrose + H+  (CCO-CYTOSOL)
   Genes: AT5G49190.1

1179. RXN-6222-CPD-12575/Fructofuranose//UDP/SUCROSE/PROTON.45., EC 2.4.1.13
   UDP-alpha-D-glucose + D-fructofuranose <=> UDP + sucrose + H+  (CCO-CYTOSOL)
   Genes: AT5G49190.1

1180. RXN-6222-CPD-12575/CPD-10723//UDP/SUCROSE/PROTON.40., EC 2.4.1.13
   UDP-alpha-D-glucose + alpha-D-fructofuranose <=> UDP + sucrose + H+  (CCO-CYTOSOL)
   Genes: AT5G49190.1

1181. RXN-6222-CDP-D-GLUCOSE/Fructofuranose//CDP/SUCROSE/PROTON.49., EC 2.4.1.13
   CDP-alpha-D-glucose + D-fructofuranose <=> CDP + sucrose + H+  (CCO-CYTOSOL)
   Genes: AT5G49190.1

1182. RXN-11629, EC 2.7.1.-
   geranylgeraniol + CTP <=> H+ + all-trans-geranyl-geranyl monophosphate + CDP  (CCO-CYTOSOL)

1183. RXN-11628, EC 2.7.4.-
   all-trans-geranyl-geranyl monophosphate + CTP <=> geranylgeranyl diphosphate + CDP  (CCO-CYTOSOL)

1184. RXN-8851-CDP-D-GLUCOSE/G3P//CPD-9189/CDP/PROTON.39., EC 2.4.1.266
   CDP-alpha-D-glucose + 3-phospho-D-glycerate <=> 2-O-(alpha-D-glucopyranosyl)-3-phospho-D-glycerate + CDP + H+  (CCO-CYTOSOL)
   Genes: G-10189

1185. RXN-6222-CDP-D-GLUCOSE/CPD-10723//CDP/SUCROSE/PROTON.44., EC 2.4.1.13
   CDP-alpha-D-glucose + alpha-D-fructofuranose <=> CDP + sucrose + H+  (CCO-CYTOSOL)
   Genes: AT5G49190.1

1186. RXN-6222-CDP-D-GLUCOSE/BETA-D-FRUCTOSE//CDP/SUCROSE/PROTON.50., EC 2.4.1.13
   CDP-alpha-D-glucose + beta-D-fructofuranose <=> CDP + sucrose + H+  (CCO-CYTOSOL)
   Genes: AT5G49190.1

1187. CDPabequose:D-mannosyl-L-rhamnosyl-D-galactose-1-diphospholipid, EC 2.4.1.60
   alpha-D-mannopyranosyl-(1->4)-alpha-L-rhamnopyranosyl-(1->3)-beta-D-galactopyranosyl-diphospholipid + CDP-alpha-D-abequose <=> H+ + alpha-D-abequopyranosyl-(1->3)-alpha-D-mannopyranosyl-(1->4)-alpha-L-rhamnopyranosyl-(1->3)-beta-D-galactopyranosyl-diphospholipid + CDP  (CCO-CYTOSOL)

1188. 2.7.4.10-RXN-CTP/AMP//CDP/ADP.17.
   CTP + AMP <=> CDP + ADP  (CCO-CYTOSOL)

1189. RXN-6222-ADP-D-GLUCOSE/BETA-D-FRUCTOSE//ADP/SUCROSE/PROTON.50., EC 2.4.1.13
   ADP-alpha-D-glucose + beta-D-fructofuranose <=> ADP + sucrose + H+  (CCO-CYTOSOL)
   Genes: AT5G49190.1

1190. RXN-6222-ADP-D-GLUCOSE/CPD-10723//ADP/SUCROSE/PROTON.44., EC 2.4.1.13
   ADP-alpha-D-glucose + alpha-D-fructofuranose <=> ADP + sucrose + H+  (CCO-CYTOSOL)
   Genes: AT5G49190.1

1191. RXN-6222-ADP-D-GLUCOSE/Fructofuranose//ADP/SUCROSE/PROTON.49., EC 2.4.1.13
   ADP-alpha-D-glucose + D-fructofuranose <=> ADP + sucrose + H+  (CCO-CYTOSOL)
   Genes: AT5G49190.1

1192. 2.4.1.167-RXN
   UDP-alpha-D-galactose + sucrose <=> H+ + 6F-alpha-D-galactosylsucrose + UDP  (CCO-CYTOSOL)

1193. Sucrose glucosylmutase, EC 5.4.99.11
   sucrose <=> beta-palatinose  (CCO-CYTOSOL)

1194. RXN-15343, EC 2.7.1.-
   sucrose + ATP <=> sucrose 6G-phosphate + ADP + H+  (CCO-CYTOSOL)
   Genes: G-17986

1195. RXN-8851-DTDP-D-GLUCOSE/G3P//CPD-9189/TDP/PROTON.40., EC 2.4.1.266
   dTDP-alpha-D-glucose + 3-phospho-D-glycerate <=> 2-O-(alpha-D-glucopyranosyl)-3-phospho-D-glycerate + dTDP + H+  (CCO-CYTOSOL)
   Genes: G-10189

1196. dTDP diphosphohydrolase, EC 3.6.1.-
   dTDP + H2O <=> dTMP + phosphate + H+  (CCO-CYTOSOL)
   Genes: BSU30630

1197. ATP:thymidine 5'-phosphotransferase, EC 2.7.1.114
   AMP + thymidine <=> dTMP + adenosine  (CCO-CYTOSOL)

1198. rxn03966
   adenosine + oxygen => 5'-dehydroadenosine + hydrogen peroxide  (CCO-CYTOSOL)

1199. rxn11660
   5'-dehydroadenosine + oxygen + H2O => adenin-9-yl riburonosate + hydrogen peroxide + H+  (CCO-CYTOSOL)

1200. 1.1.3.39-RXN
   adenosine + 2 oxygen + H2O => adenin-9-yl riburonosate + 2 hydrogen peroxide + H+  (CCO-CYTOSOL)

1201. PURINE-NUCLEOSIDASE-RXN-ADENOSINE/WATER//CPD0-1108/ADENINE.35., EC 3.2.2.1
   adenosine + H2O => beta-D-ribofuranose + adenine  (CCO-CYTOSOL)
   Genes: G-12612

1202. RXN-14304, EC 2.4.2.28
   5'-deoxyadenosine + phosphate <=> 5-deoxy-alpha-ribose 1-phosphate + adenine  (CCO-CYTOSOL)

1203. PURINE-NUCLEOSIDASE-RXN-ADENOSINE/WATER//CPD-10330/ADENINE.35., EC 3.2.2.1
   adenosine + H2O => alpha-D-ribofuranose + adenine  (CCO-CYTOSOL)
   Genes: G-12612

1204. 2.7.1.143-RXN-ADENOSINE/PPI//AMP/Pi/PROTON.29.
   adenosine + diphosphate <=> AMP + phosphate + H+  (CCO-CYTOSOL)

1205. ADP:thymidine 5'-phosphotransferase, EC 2.7.1.118
   thymidine + ADP <=> H+ + dTMP + AMP  (CCO-CYTOSOL)

1206. RXN-17141
   GTP + dTMP <=> GDP + dTDP  (CCO-CYTOSOL)
   Genes: G-44283

1207. RXN-14839, EC 2.4.1.-
   dTDP-beta-L-4-epi-vancosamine + chloroorienticin B <=> chloroeremomycin + dTDP + H+  (CCO-CYTOSOL)

1208. 2.7.4.10-RXN-TTP/AMP//TDP/ADP.17.
   dTTP + AMP <=> dTDP + ADP  (CCO-CYTOSOL)

1209. RXN-14838, EC 2.4.1.311
   dTDP-beta-L-4-epi-vancosamine + devancosaminyl-vancomycin <=> chloroorienticin B + dTDP + H+  (CCO-CYTOSOL)

1210. Thymidylate 5'-phosphohydrolase, EC 3.1.3.35, 3.1.3.89
   H2O + dTMP => phosphate + thymidine  (CCO-CYTOSOL)
   Genes: (b2361) or (b2291)

1211. RXN-17945-CPD-3732/THYMIDINE//THYMIDINE/TMP.34., EC 2.7.1.77
   thymidine 3'-monophosphate + thymidine => thymidine + dTMP  (CCO-CYTOSOL)

1212. rxn01487, EC 1.3.1.83
   geranylgeranyl diphosphate + 3 NADPH + 3 H+ => phytyl diphosphate + 3 NADP+  (CCO-CYTOSOL)
   Genes: (G-11334) or (AT1G74470)

1213. rxn07706, EC 2.5.1.99
   2 geranylgeranyl diphosphate <=> all-trans-phytoene + 2 diphosphate  (CCO-CYTOSOL)

1214. prephytoene diphosphate:geranylgeranyl-diphosphate
   prephytoene diphosphate <=> all-trans-phytoene + diphosphate  (CCO-CYTOSOL)

1215. RXN-15706, EC 4.2.3.149
   geranylgeranyl diphosphate + H2O => (R)-nephthenol + diphosphate  (CCO-CYTOSOL)

1216. elisabethatriene cyclase, EC 4.2.3.41
   geranylgeranyl diphosphate => elisabethatriene + diphosphate  (CCO-CYTOSOL)

1217. RXN-11458, EC 2.5.1.-
   geranylgeranyl diphosphate + 3 isopentenyl diphosphate <=> all-trans-heptaprenyl diphosphate + 3 diphosphate  (CCO-CYTOSOL)
   Genes: G-10502 and G-10503

1218. all-trans-heptaprenyl-diphosphate diphosphate-lyase (cyclizing, tetraprenyl-beta-curcumene-forming), EC 4.2.3.130
   all-trans-heptaprenyl diphosphate => tetraprenyl-beta-curcumene + diphosphate  (CCO-CYTOSOL)

1219. sporulenol synthase, EC 4.2.1.137
   sporulenol <=> tetraprenyl-beta-curcumene + H2O  (CCO-CYTOSOL)

1220. RXN-15705, EC 4.2.3.148
   geranylgeranyl diphosphate => cembrene C + diphosphate  (CCO-CYTOSOL)

1221. RXN-15708, EC 4.2.3.151
   geranylgeranyl diphosphate + H2O => (1S,4E,8E,12E)-2,2,5,9,13-pentamethylcyclopentadeca-4,8,12-trien-1-ol + diphosphate  (CCO-CYTOSOL)

1222. GGTase-I, EC 2.5.1.59, 2.5.1.60
   geranylgeranyl diphosphate + a [protein]-L-cysteine <=> a [protein]-S-geranylgeranyl-L-cysteine + diphosphate  (CCO-CYTOSOL)
   Genes: AT3G59380 and AT2G39550

1223. RXN-7673, EC 2.5.1.62
   chlorophyllide b + geranylgeranyl diphosphate + 2 H+ <=> geranylgeranyl chlorophyll b + diphosphate  (CCO-CYTOSOL)
   Genes: AT3G51820

1224. RXN-15707, EC 4.2.3.150
   geranylgeranyl diphosphate => (R)-cembrene A + diphosphate  (CCO-CYTOSOL)

1225. 9alpha-copalyl-diphosphate diphosphate-lyase (aphidicolan-16beta-ol-forming), EC 4.2.3.42
   geranylgeranyl diphosphate + H2O => aphidicolan-16beta-ol + diphosphate  (CCO-CYTOSOL)
   Genes: G-11336

1226. (all-E) hexaprenyl diphosphate synthase, EC 2.5.1.82
   geranylgeranyl diphosphate + 2 isopentenyl diphosphate <=> all-trans-hexaprenyl diphosphate + 2 diphosphate  (CCO-CYTOSOL)
   Genes: SSO2345

1227. RXN-12325, EC 2.7.1.-
   geranylgeraniol + ATP <=> H+ + all-trans-geranyl-geranyl monophosphate + ADP  (CCO-CYTOSOL)
   Genes: AT5G58560

1228. 4.1.1.38-RXN
   oxaloacetate + diphosphate <=> phosphate + CO2 + phosphoenolpyruvate  (CCO-CYTOSOL)

1229. RXN-14117, EC 2.7.1.40
   pyruvate + GTP <=> phosphoenolpyruvate + GDP + H+  (CCO-CYTOSOL)

1230. Rhizobium leguminosarum exopolysaccharide glucosyl ketal-pyruvate-transferase, EC 2.5.1.98
   [D-GlcA-beta-(1->4)-2-O-Ac-D-GlcA-beta-(1->4)-D-Glc-beta-(1->4)-[3-O-CH3-CH2CH(OH)C(O)-D-Gal-beta-(1->3)-D-Glc-beta-(1->4)-D-Glc-beta-(1->4)-D-Glc-beta-(1->6)]-2-O-Ac-D-Glc-alpha-(1->4)]n + phosphoenolpyruvate <=> [D-GlcA-beta-(1->4)-2-O-Ac-D-GlcA-beta-(1->4)-D-Glc-beta-(1->4)-[3-O-CH3-CH2CH(OH)C(O)-D-Gal-beta-(1->3)-4,6-CH3(COO)C-D-Glc-beta-(1->4)-D-Glc-beta-(1->4)-D-Glc-beta-(1->6)]-2-O-Ac-D-Glc-alpha-(1->4)]n + phosphate  (CCO-CYTOSOL)
   Genes: G-14813

1231. RXN-12324, EC 2.5.1.-
   D-Man-beta-(1->4)-GlcA-beta-(1->2)-D-Man-alpha-(1->3)-D-Glc-beta-(1->4)-D-Glc-alpha-1-diphospho-ditrans,octacis-undecaprenol + phosphoenolpyruvate <=> 4,6-CH3(COO-)C-D-Man-beta-(1->4)-GlcA-beta-(1->2)-D-Man-alpha-(1->3)-D-Glc-beta-(1->4)-D-Glc-alpha-1-diphospho-ditrans,octacis-undecaprenol + phosphate  (CCO-CYTOSOL)
   Genes: G-12296

1232. RXN-17354
   phosphoenolpyruvate + a [PTS enzyme I]-L-histidine => pyruvate + a [PTS enzyme I]-Npi-phospho-L-histidine  (CCO-CYTOSOL)

1233. RXN-17355
   a [PTS enzyme I]-Npi-phospho-L-histidine + an [HPr]-L-histidine => a [PTS enzyme I]-L-histidine + an [HPr protein]-Npi-phospho-L-histidine  (CCO-CYTOSOL)

1234. RXN0-2461[CCO-PM-BAC-NEG]-Hpr-pi-phospho-L-histidines/ASCORBATE//L-ASCORBATE-6-PHOSPHATE/Hpr-Histidine.93., EC 2.7.1.194
   an [HPr protein]-Npi-phospho-L-histidine [CCO-CYTOSOL] + L-ascorbate [CCO-PERI-BAC] => L-ascorbate 6-phosphate [CCO-CYTOSOL] + an [HPr]-L-histidine [CCO-CYTOSOL]
   Genes: b4195 and b4194 and b4193

1235. 2.7.3.9-RXN
   phosphoenolpyruvate + an [HPr]-L-histidine => pyruvate + an [HPr protein]-Npi-phospho-L-histidine  (CCO-CYTOSOL)

1236. RXN0-2461[CCO-EXTRACELLULAR-CCO-CYTOSOL]-Hpr-pi-phospho-L-histidines/ASCORBATE//L-ASCORBATE-6-PHOSPHATE/Hpr-Histidine.108., EC 2.7.1.194
   an [HPr protein]-Npi-phospho-L-histidine + L-ascorbate => L-ascorbate 6-phosphate + an [HPr]-L-histidine  (CCO-CYTOSOL)
   Genes: b4195 and b4194 and b4193

1237. RXN0-2461[CCO-PLASMA-MEM]-Hpr-pi-phospho-L-histidines/ASCORBATE//L-ASCORBATE-6-PHOSPHATE/Hpr-Histidine.93., EC 2.7.1.194
   an [HPr protein]-Npi-phospho-L-histidine + L-ascorbate => L-ascorbate 6-phosphate + an [HPr]-L-histidine  (CCO-CYTOSOL)
   Genes: b4195 and b4194 and b4193

1238. RXN-15178, EC 2.7.1.206
   an [HPr protein]-Npi-phospho-L-histidine [CCO-CYTOSOL] + beta-L-sorbopyranose [CCO-PERI-BAC] => beta-L-sorbopyranose 1-phosphate [CCO-CYTOSOL] + an [HPr]-L-histidine [CCO-CYTOSOL]

1239. TRANS-RXN0-540, EC 2.7.1.199
   an [HPr protein]-Npi-phospho-L-histidine [CCO-CYTOSOL] + 2-deoxy-D-glucose [CCO-PERI-BAC] => an [HPr]-L-histidine [CCO-CYTOSOL] + 2-deoxy-D-glucose 6-phosphate [CCO-CYTOSOL]
   Genes: b1819 and b1818 and b1817

1240. RXN-15143, EC 2.7.1.199
   an [HPr protein]-Npi-phospho-L-histidine [CCO-CYTOSOL] + aldehydo-D-glucose [CCO-PERI-BAC] => aldehydo-D-glucose 6-phosphate [CCO-CYTOSOL] + an [HPr]-L-histidine [CCO-CYTOSOL]

1241. RXN-15184, EC 2.7.1.193
   an [HPr protein]-Npi-phospho-L-histidine [CCO-CYTOSOL] + N-acetyl-alpha-D-glucosamine [CCO-PERI-BAC] => N-acetyl-alpha-D-glucosamine 6-phosphate [CCO-CYTOSOL] + an [HPr]-L-histidine [CCO-CYTOSOL]

1242. mannitol transport via PEP:Pyr PTS, EC 2.7.1.197
   an [HPr protein]-Npi-phospho-L-histidine [CCO-CYTOSOL] + D-mannitol [CCO-PERI-BAC] => D-mannitol 1-phosphate [CCO-CYTOSOL] + an [HPr]-L-histidine [CCO-CYTOSOL]
   Genes: (b2702 and b2704 and b2703) or (b3599) or (b2934 and b2933)

1243. RXN-15092, EC 2.7.1.208
   an [HPr protein]-Npi-phospho-L-histidine [CCO-CYTOSOL] + maltose [CCO-PERI-BAC] => maltose 6'-phosphate [CCO-CYTOSOL] + an [HPr]-L-histidine [CCO-CYTOSOL]

1244. RXN-15092-Hpr-pi-phospho-L-histidines/MALTOSE//CPD-15982/Hpr-Histidine.61., EC 2.7.1.208
   an [HPr protein]-Npi-phospho-L-histidine [CCO-CYTOSOL] + maltose [CCO-PERI-BAC] => maltose 6'-phosphate [CCO-CYTOSOL] + an [HPr]-L-histidine [CCO-CYTOSOL]

1245. RXN-15092-Hpr-pi-phospho-L-histidines/MALTOSE//CPD-15983/Hpr-Histidine.61., EC 2.7.1.208
   an [HPr protein]-Npi-phospho-L-histidine [CCO-CYTOSOL] + maltose [CCO-PERI-BAC] => beta-maltose 6'-phosphate [CCO-CYTOSOL] + an [HPr]-L-histidine [CCO-CYTOSOL]

1246. RXN-15092-Hpr-pi-phospho-L-histidines/MALTOSE//CPD-1244/Hpr-Histidine.60., EC 2.7.1.208
   an [HPr protein]-Npi-phospho-L-histidine [CCO-CYTOSOL] + maltose [CCO-PERI-BAC] => alpha-maltose 6'-phosphate [CCO-CYTOSOL] + an [HPr]-L-histidine [CCO-CYTOSOL]

1247. RXN-14475-CPD-1244/WATER//ALPHA-MALTOSE/Pi.33., EC 3.1.3.90
   alpha-maltose 6'-phosphate + H2O => alpha-maltose + phosphate  (CCO-CYTOSOL)

1248. ATP:alpha-maltose 1-phosphotransferase, EC 2.7.1.175
   ATP + alpha-maltose <=> H+ + ADP + alpha-maltose 1-phosphate  (CCO-CYTOSOL)

1249. MALTACETYLTRAN-RXN-ALPHA-MALTOSE/ACETYL-COA//CPD-18529/CO-A.41., EC 2.3.1.79
   alpha-maltose + acetyl-CoA => 6-O-acetyl-alpha-D-glucopyranosyl-(1->4)-D-glucose + coenzyme A  (CCO-CYTOSOL)
   Genes: b0459

1250. RXN-14261-MALTOHEXAOSE/ALPHA-GLUCOSE//MALTOPENTAOSE/ALPHA-MALTOSE.56., EC 2.4.1.25
   maltopentaose + alpha-maltose => maltohexaose + alpha-D-glucopyranose  (CCO-CYTOSOL)
   Genes: b3416

1251. RXN-14282-MALTOHEXAOSE/WATER//MALTOPENTAOSE/ALPHA-GLUCOSE.48., EC 3.2.1.20
   maltohexaose + H2O => maltopentaose + alpha-D-glucopyranose  (CCO-CYTOSOL)
   Genes: b0403

1252. RXN-14261-MALTOHEXAOSE/ALPHA-GLUCOSE//MALTOPENTAOSE/CPD-15717.52., EC 2.4.1.25
   maltopentaose + beta-maltose => maltohexaose + alpha-D-glucopyranose  (CCO-CYTOSOL)
   Genes: b3416

1253. RXN-14282-MALTOHEXAOSE/WATER//MALTOPENTAOSE/GLC.38., EC 3.2.1.20
   maltohexaose + H2O => maltopentaose + beta-D-glucopyranose  (CCO-CYTOSOL)
   Genes: b0403

1254. RXN-16612-CPD-13556/WATER//CPD-16575/GLC.31., EC 3.2.1.57
   panose + H2O <=> alpha-isomaltose + beta-D-glucopyranose  (CCO-CYTOSOL)

1255. RXN-16612-CPD-13556/WATER//CPD-16575/Glucopyranose.41., EC 3.2.1.57
   panose + H2O <=> alpha-isomaltose + D-glucopyranose  (CCO-CYTOSOL)

1256. 3.2.1.10-RXN-CPD-16575/WATER//ALPHA-GLUCOSE/ALPHA-GLUCOSE.45.
   alpha-isomaltose + H2O => alpha-D-glucopyranose + alpha-D-glucopyranose  (CCO-CYTOSOL)
   Genes: HS01688

1257. 3.2.1.10-RXN-CPD-16575/WATER//ALPHA-GLUCOSE/GLC.35.
   alpha-isomaltose + H2O => alpha-D-glucopyranose + beta-D-glucopyranose  (CCO-CYTOSOL)
   Genes: HS01688

1258. RXN-16612-CPD-13556/WATER//Isomaltose/GLC.32., EC 3.2.1.57
   panose + H2O <=> isomaltose + beta-D-glucopyranose  (CCO-CYTOSOL)

1259. RXN-10772-CPD-16571/WATER//GLC.21.
   alpha-gentiobiose + H2O <=> 2 beta-D-glucopyranose  (CCO-CYTOSOL)

1260. RXN-10772-CPD-3605/WATER//GLC.20.
   beta-gentiobiose + H2O <=> 2 beta-D-glucopyranose  (CCO-CYTOSOL)

1261. RXN-10772-Gentiobiose/WATER//GLC.23.
   gentiobiose + H2O <=> 2 beta-D-glucopyranose  (CCO-CYTOSOL)

1262. LACTOSE-SYNTHASE-RXN-CPD-14553/GLC//Alpha-lactose/UDP/PROTON.40., EC 2.4.1.22
   UDP-alpha-D-galactose + beta-D-glucopyranose <=> alpha-lactose + UDP + H+  (CCO-CYTOSOL)
   Genes: HS01519

1263. Lactose transport via proton aniport (periplasm)
   H+ [CCO-PERI-BAC] + alpha-lactose [CCO-CYTOSOL] => H+ [CCO-CYTOSOL] + alpha-lactose [CCO-PERI-BAC]
   Genes: (b2170) or (b0070)

1264. RXN-15085-Hpr-pi-phospho-L-histidines/Alpha-lactose//CPD-15973/Hpr-Histidine.67., EC 2.7.1.207
   an [HPr protein]-Npi-phospho-L-histidine [CCO-CYTOSOL] + alpha-lactose [CCO-PERI-BAC] => lactose 6'-phosphate [CCO-CYTOSOL] + an [HPr]-L-histidine [CCO-CYTOSOL]

1265. RXN-15085-Hpr-pi-phospho-L-histidines/Alpha-lactose//LACTOSE-6P/Hpr-Histidine.68., EC 2.7.1.207
   an [HPr protein]-Npi-phospho-L-histidine [CCO-CYTOSOL] + alpha-lactose [CCO-PERI-BAC] => alpha-lactose 6'-phosphate [CCO-CYTOSOL] + an [HPr]-L-histidine [CCO-CYTOSOL]

1266. RXN-15085-Hpr-pi-phospho-L-histidines/Alpha-lactose//CPD-15974/Hpr-Histidine.67., EC 2.7.1.207
   an [HPr protein]-Npi-phospho-L-histidine [CCO-CYTOSOL] + alpha-lactose [CCO-PERI-BAC] => beta-lactose 6'-phosphate [CCO-CYTOSOL] + an [HPr]-L-histidine [CCO-CYTOSOL]

1267. Lactose transport via proton symport (periplasm)
   H+ [CCO-PERI-BAC] + alpha-lactose [CCO-PERI-BAC] => H+ [CCO-CYTOSOL] + alpha-lactose [CCO-CYTOSOL]
   Genes: b0343

1268. LACTOSE-SYNTHASE-RXN-CPD-14553/Glucopyranose//Alpha-lactose/UDP/PROTON.50., EC 2.4.1.22
   UDP-alpha-D-galactose + D-glucopyranose <=> alpha-lactose + UDP + H+  (CCO-CYTOSOL)
   Genes: HS01519

1269. RXN-15158, EC 2.7.1.207
   an [HPr protein]-Npi-phospho-L-histidine [CCO-CYTOSOL] + alpha-lactose [CCO-PERI-BAC] => alpha-lactose 6'-phosphate [CCO-CYTOSOL] + an [HPr]-L-histidine [CCO-CYTOSOL]

1270. beta-D-Glucose:oxygen 1-oxidoreductase, EC 1.1.3.4
   oxygen + beta-D-glucopyranose => D-glucono-1,5-lactone + hydrogen peroxide  (CCO-CYTOSOL)
   Genes: G-15304

1271. RXN-14901-CPD-9190/WATER//GLYCERATE/GLC.30., EC 3.3.2.-
   2-O-(alpha-D-glucopyranosyl)-D-glycerate + H2O <=> D-glycerate + beta-D-glucopyranose  (CCO-CYTOSOL)
   Genes: G-17730

1272. CELLOBIOSE-PHOSPHORYLASE-RXN-CELLOBIOSE/Pi//GLC-1-P/GLC.27., EC 2.4.1.20
   beta-D-cellobiose + phosphate <=> alpha-D-glucopyranose 1-phosphate + beta-D-glucopyranose  (CCO-CYTOSOL)
   Genes: G-12759

1273. ADPglucose sugarphosphohydrolase
   ADP-alpha-D-glucose + H2O <=> AMP + alpha-D-glucopyranose 1-phosphate + 2 H+  (CCO-CYTOSOL)

1274. RXN-15204, EC 2.4.1.321
   cellobionate + phosphate <=> alpha-D-glucopyranose 1-phosphate + D-gluconate  (CCO-CYTOSOL)

1275. RXN-15605, EC 2.4.1.329
   sucrose 6F-phosphate + phosphate <=> alpha-D-glucopyranose 1-phosphate + beta-D-fructofuranose 6-phosphate  (CCO-CYTOSOL)
   Genes: Tthe_1921

1276. RXN-14812-CPD-18720//FRUCTOSE-6P.23.
   alpha-D-fructofuranose 6-phosphate <=> beta-D-fructofuranose 6-phosphate  (CCO-CYTOSOL)

1277. RXN-14812-FRUCTOSE-6P//FRUCTOSE-6P.25.
   beta-D-fructofuranose 6-phosphate <=> beta-D-fructofuranose 6-phosphate  (CCO-CYTOSOL)

1278. RXN-14812
   D-fructose 6-phosphate <=> beta-D-fructofuranose 6-phosphate  (CCO-CYTOSOL)

1279. CELLOBIOSE-PHOSPHORYLASE-RXN-CELLOBIOSE/Pi//GLC-1-P/Glucopyranose.37., EC 2.4.1.20
   beta-D-cellobiose + phosphate <=> alpha-D-glucopyranose 1-phosphate + D-glucopyranose  (CCO-CYTOSOL)
   Genes: G-12759

1280. CELLOBIOSE-PHOSPHORYLASE-RXN-CPD-15976/Pi//GLC-1-P/GLC.26., EC 2.4.1.20
   alpha-D-cellobiose + phosphate <=> alpha-D-glucopyranose 1-phosphate + beta-D-glucopyranose  (CCO-CYTOSOL)
   Genes: G-12759

1281. CELLOBIOSE-PHOSPHORYLASE-RXN-CPD-15976/Pi//GLC-1-P/Glucopyranose.36., EC 2.4.1.20
   alpha-D-cellobiose + phosphate <=> alpha-D-glucopyranose 1-phosphate + D-glucopyranose  (CCO-CYTOSOL)
   Genes: G-12759

1282. CELLOBIOSE-PHOSPHORYLASE-RXN-CPD-15975/Pi//GLC-1-P/GLC.26., EC 2.4.1.20
   D-cellobiose + phosphate <=> alpha-D-glucopyranose 1-phosphate + beta-D-glucopyranose  (CCO-CYTOSOL)
   Genes: G-12759

1283. Cellobiose:orthophosphate alpha-D-glucosyltransferase, EC 2.4.1.20
   D-cellobiose + phosphate <=> alpha-D-glucopyranose 1-phosphate + D-glucopyranose  (CCO-CYTOSOL)
   Genes: G-12759

1284. MALTOSE-SYNTHASE-RXN-GLC-1-P/WATER//ALPHA-MALTOSE/Pi.32., EC 2.4.1.139
   2 alpha-D-glucopyranose 1-phosphate + H2O <=> alpha-maltose + 2 phosphate  (CCO-CYTOSOL)

1285. RXN-14261-MALTOHEXAOSE/GLC//MALTOPENTAOSE/ALPHA-MALTOSE.46., EC 2.4.1.25
   maltopentaose + alpha-maltose => maltohexaose + beta-D-glucopyranose  (CCO-CYTOSOL)
   Genes: b3416

1286. RXN-16522-CPD-17772//CPD-17769/GLC.25.
   pedunculagin <=> 2 ellagic acid + beta-D-glucopyranose  (CCO-CYTOSOL)

1287. RXN-16522
   pedunculagin <=> 2 ellagic acid + D-glucopyranose  (CCO-CYTOSOL)

1288. RXN-16612, EC 3.2.1.57
   panose + H2O <=> isomaltose + D-glucopyranose  (CCO-CYTOSOL)

1289. RXN-10772-CPD-16571/WATER//Glucopyranose.31.
   alpha-gentiobiose + H2O <=> 2 D-glucopyranose  (CCO-CYTOSOL)

1290. RXN-10772-CPD-3605/WATER//Glucopyranose.30.
   beta-gentiobiose + H2O <=> 2 D-glucopyranose  (CCO-CYTOSOL)

1291. RXN-10772
   gentiobiose + H2O <=> 2 D-glucopyranose  (CCO-CYTOSOL)

1292. RXN-14901, EC 3.3.2.-
   2-O-(alpha-D-glucopyranosyl)-D-glycerate + H2O <=> D-glycerate + D-glucopyranose  (CCO-CYTOSOL)
   Genes: G-17730

1293. 3.2.1.10-RXN-Isomaltose/WATER//ALPHA-GLUCOSE/GLC.36.
   isomaltose + H2O => alpha-D-glucopyranose + beta-D-glucopyranose  (CCO-CYTOSOL)
   Genes: HS01688

1294. 3.2.1.10-RXN
   isomaltose + H2O => alpha-D-glucopyranose + D-glucopyranose  (CCO-CYTOSOL)
   Genes: HS01688

1295. Maltodextrin glucosidase (maltohexaose), EC 3.2.1.20
   maltohexaose + H2O => maltopentaose + D-glucopyranose  (CCO-CYTOSOL)
   Genes: b0403

1296. RXN-14261-MALTOHEXAOSE/ALPHA-GLUCOSE//MALTOPENTAOSE/MALTOSE.50., EC 2.4.1.25
   maltopentaose + maltose => maltohexaose + alpha-D-glucopyranose  (CCO-CYTOSOL)
   Genes: b3416

1297. Maltodextrin phosphorylase (maltohexaose), EC 2.4.1.1
   maltohexaose + phosphate => maltopentaose + alpha-D-glucopyranose 1-phosphate  (CCO-CYTOSOL)
   Genes: (b3417) or (AT3G29320)

1298. MALTOSE-SYNTHASE-RXN-GLC-1-P/WATER//CPD-15717/Pi.28., EC 2.4.1.139
   2 alpha-D-glucopyranose 1-phosphate + H2O <=> beta-maltose + 2 phosphate  (CCO-CYTOSOL)

1299. MALTACETYLTRAN-RXN-CPD-15717/ACETYL-COA//CPD-18529/CO-A.37., EC 2.3.1.79
   beta-maltose + acetyl-CoA => 6-O-acetyl-alpha-D-glucopyranosyl-(1->4)-D-glucose + coenzyme A  (CCO-CYTOSOL)
   Genes: b0459

1300. RXN-14261-MALTOHEXAOSE/GLC//MALTOPENTAOSE/CPD-15717.42., EC 2.4.1.25
   maltopentaose + beta-maltose => maltohexaose + beta-D-glucopyranose  (CCO-CYTOSOL)
   Genes: b3416

1301. MALTODEG-RXN-MALTOHEXAOSE/ALPHA-MALTOSE//CPD0-1133/ALPHA-GLUCOSE.52.
   maltohexaose + alpha-maltose => maltoheptaose + alpha-D-glucopyranose  (CCO-CYTOSOL)
   Genes: (b3416) or (AT2G40840)

1302. RXN-14283-CPD0-1133/WATER//MALTOHEXAOSE/ALPHA-GLUCOSE.44., EC 3.2.1.20
   maltoheptaose + H2O => maltohexaose + alpha-D-glucopyranose  (CCO-CYTOSOL)
   Genes: b0403

1303. MALTODEG-RXN-MALTOHEXAOSE/ALPHA-MALTOSE//CPD0-1133/GLC.42.
   maltohexaose + alpha-maltose => maltoheptaose + beta-D-glucopyranose  (CCO-CYTOSOL)
   Genes: (b3416) or (AT2G40840)

1304. RXN-14283-CPD0-1133/WATER//MALTOHEXAOSE/GLC.34., EC 3.2.1.20
   maltoheptaose + H2O => maltohexaose + beta-D-glucopyranose  (CCO-CYTOSOL)
   Genes: b0403

1305. MALTODEG-RXN-MALTOHEXAOSE/ALPHA-MALTOSE//CPD0-1133/Glucopyranose.52.
   maltohexaose + alpha-maltose => maltoheptaose + D-glucopyranose  (CCO-CYTOSOL)
   Genes: (b3416) or (AT2G40840)

1306. RXN-14283, EC 3.2.1.20
   maltoheptaose + H2O => maltohexaose + D-glucopyranose  (CCO-CYTOSOL)
   Genes: b0403

1307. MALTODEG-RXN-MALTOHEXAOSE/CPD-15717//CPD0-1133/ALPHA-GLUCOSE.48.
   maltohexaose + beta-maltose => maltoheptaose + alpha-D-glucopyranose  (CCO-CYTOSOL)
   Genes: (b3416) or (AT2G40840)

1308. RXN-14286, EC 2.4.1.1
   maltoheptaose + phosphate => maltohexaose + alpha-D-glucopyranose 1-phosphate  (CCO-CYTOSOL)
   Genes: (b3417) or (AT3G29320)

1309. alpha-D-Glucose-1-phosphate:alpha-D-glucose-1-phosphate, EC 2.4.1.139
   2 alpha-D-glucopyranose 1-phosphate + H2O <=> maltose + 2 phosphate  (CCO-CYTOSOL)

1310. Acetyl-CoA:maltose O-acetyltransferase, EC 2.3.1.79
   maltose + acetyl-CoA => 6-O-acetyl-alpha-D-glucopyranosyl-(1->4)-D-glucose + coenzyme A  (CCO-CYTOSOL)
   Genes: b0459

1311. RXN-14261-MALTOHEXAOSE/GLC//MALTOPENTAOSE/MALTOSE.40., EC 2.4.1.25
   maltopentaose + maltose => maltohexaose + beta-D-glucopyranose  (CCO-CYTOSOL)
   Genes: b3416

1312. MALTODEG-RXN-MALTOHEXAOSE/CPD-15717//CPD0-1133/GLC.38.
   maltohexaose + beta-maltose => maltoheptaose + beta-D-glucopyranose  (CCO-CYTOSOL)
   Genes: (b3416) or (AT2G40840)

1313. MALTODEG-RXN-MALTOHEXAOSE/CPD-15717//CPD0-1133/Glucopyranose.48.
   maltohexaose + beta-maltose => maltoheptaose + D-glucopyranose  (CCO-CYTOSOL)
   Genes: (b3416) or (AT2G40840)

1314. MALTODEG-RXN-MALTOHEXAOSE/MALTOSE//CPD0-1133/ALPHA-GLUCOSE.46.
   maltohexaose + maltose => maltoheptaose + alpha-D-glucopyranose  (CCO-CYTOSOL)
   Genes: (b3416) or (AT2G40840)

1315. MALTODEG-RXN-MALTOHEXAOSE/MALTOSE//CPD0-1133/GLC.36.
   maltohexaose + maltose => maltoheptaose + beta-D-glucopyranose  (CCO-CYTOSOL)
   Genes: (b3416) or (AT2G40840)

1316. MALTODEG-RXN
   maltohexaose + maltose => maltoheptaose + D-glucopyranose  (CCO-CYTOSOL)
   Genes: (b3416) or (AT2G40840)

1317. Amylomaltase (maltopentaose), EC 2.4.1.25
   maltopentaose + maltose => maltohexaose + D-glucopyranose  (CCO-CYTOSOL)
   Genes: b3416

1318. RXN-14260-MALTOPENTAOSE/ALPHA-GLUCOSE//MALTOTETRAOSE/MALTOSE.51., EC 2.4.1.25
   maltotetraose + maltose => maltopentaose + alpha-D-glucopyranose  (CCO-CYTOSOL)
   Genes: b3416

1319. RXN-14261-MALTOHEXAOSE/Glucopyranose//MALTOPENTAOSE/ALPHA-MALTOSE.56., EC 2.4.1.25
   maltopentaose + alpha-maltose => maltohexaose + D-glucopyranose  (CCO-CYTOSOL)
   Genes: b3416

1320. RXN-14261-MALTOHEXAOSE/Glucopyranose//MALTOPENTAOSE/CPD-15717.52., EC 2.4.1.25
   maltopentaose + beta-maltose => maltohexaose + D-glucopyranose  (CCO-CYTOSOL)
   Genes: b3416

1321. RXN-14281-MALTOPENTAOSE/WATER//MALTOTETRAOSE/ALPHA-GLUCOSE.49., EC 3.2.1.20
   maltopentaose + H2O => maltotetraose + alpha-D-glucopyranose  (CCO-CYTOSOL)
   Genes: b0403

1322. RXN-14260-MALTOPENTAOSE/ALPHA-GLUCOSE//MALTOTETRAOSE/ALPHA-MALTOSE.57., EC 2.4.1.25
   maltotetraose + alpha-maltose => maltopentaose + alpha-D-glucopyranose  (CCO-CYTOSOL)
   Genes: b3416

1323. RXN-14281-MALTOPENTAOSE/WATER//MALTOTETRAOSE/GLC.39., EC 3.2.1.20
   maltopentaose + H2O => maltotetraose + beta-D-glucopyranose  (CCO-CYTOSOL)
   Genes: b0403

1324. RXN-14260-MALTOPENTAOSE/ALPHA-GLUCOSE//MALTOTETRAOSE/CPD-15717.53., EC 2.4.1.25
   maltotetraose + beta-maltose => maltopentaose + alpha-D-glucopyranose  (CCO-CYTOSOL)
   Genes: b3416

1325. Maltodextrin glucosidase (maltopentaose), EC 3.2.1.20
   maltopentaose + H2O => maltotetraose + D-glucopyranose  (CCO-CYTOSOL)
   Genes: b0403

1326. RXN-14260-MALTOPENTAOSE/GLC//MALTOTETRAOSE/ALPHA-MALTOSE.47., EC 2.4.1.25
   maltotetraose + alpha-maltose => maltopentaose + beta-D-glucopyranose  (CCO-CYTOSOL)
   Genes: b3416

1327. Maltodextrin phosphorylase (maltopentaose), EC 2.4.1.1
   maltopentaose + phosphate => maltotetraose + alpha-D-glucopyranose 1-phosphate  (CCO-CYTOSOL)
   Genes: (b3417) or (AT3G29320)

1328. GDP-D-glucose phosphorylase, EC 2.7.7.78
   GDP-alpha-D-glucose + phosphate <=> alpha-D-glucopyranose 1-phosphate + GDP + H+  (CCO-CYTOSOL)
   Genes: G66-31756

1329. RXN-14260-MALTOPENTAOSE/GLC//MALTOTETRAOSE/CPD-15717.43., EC 2.4.1.25
   maltotetraose + beta-maltose => maltopentaose + beta-D-glucopyranose  (CCO-CYTOSOL)
   Genes: b3416

1330. RXN-14260-MALTOPENTAOSE/GLC//MALTOTETRAOSE/MALTOSE.41., EC 2.4.1.25
   maltotetraose + maltose => maltopentaose + beta-D-glucopyranose  (CCO-CYTOSOL)
   Genes: b3416

1331. RXN-14260-MALTOPENTAOSE/Glucopyranose//MALTOTETRAOSE/ALPHA-MALTOSE.57., EC 2.4.1.25
   maltotetraose + alpha-maltose => maltopentaose + D-glucopyranose  (CCO-CYTOSOL)
   Genes: b3416

1332. RXN-14260-MALTOPENTAOSE/Glucopyranose//MALTOTETRAOSE/CPD-15717.53., EC 2.4.1.25
   maltotetraose + beta-maltose => maltopentaose + D-glucopyranose  (CCO-CYTOSOL)
   Genes: b3416

1333. Amylomaltase (maltotetraose), EC 2.4.1.25
   maltotetraose + maltose => maltopentaose + D-glucopyranose  (CCO-CYTOSOL)
   Genes: b3416

1334. 5.1.3.21-RXN
   alpha-maltose <=> beta-maltose  (CCO-CYTOSOL)

1335. RXN0-7101
   D-gluconate + NAD+ <=> 5-dehydro-D-gluconate + NADH + H+  (CCO-CYTOSOL)
   Genes: (b2842) or (b4266)

1336. RXN-14367, EC 1.1.1.-
   5-dehydro-D-gluconate + NADPH + H+ => D-gluconate + NADP+  (CCO-CYTOSOL)
   Genes: (TM_0441) or (GOX2187) or (b4266)

1337. D-Gluconate:(acceptor) 2-oxidoreductase, EC 1.1.99.3
   D-gluconate + FAD + H+ <=> 2-keto-D-gluconate + FADH2  (CCO-CYTOSOL)

1338. 3.2.1.10-RXN-CPD-16575/WATER//ALPHA-GLUCOSE/Glucopyranose.45.
   alpha-isomaltose + H2O => alpha-D-glucopyranose + D-glucopyranose  (CCO-CYTOSOL)
   Genes: HS01688

1339. RXN-14475-CPD-1244/WATER//CPD-15717/Pi.29., EC 3.1.3.90
   alpha-maltose 6'-phosphate + H2O => beta-maltose + phosphate  (CCO-CYTOSOL)

1340. Amylomaltase (maltopentaose), EC 3.1.3.90
   alpha-maltose 6'-phosphate + H2O => maltose + phosphate  (CCO-CYTOSOL)

1341. MALTOSE-6-PHOSPHATE-GLUCOSIDASE-RXN-CPD-1244/WATER//ALPHA-GLUCOSE/ALPHA-GLC-6-P.44., EC 3.2.1.122
   alpha-maltose 6'-phosphate + H2O => alpha-D-glucopyranose + alpha-D-glucose 6-phosphate  (CCO-CYTOSOL)

1342. MALTOSE-6-PHOSPHATE-GLUCOSIDASE-RXN-CPD-1244/WATER//ALPHA-GLUCOSE/GLC-6-P.38., EC 3.2.1.122
   alpha-maltose 6'-phosphate + H2O => alpha-D-glucopyranose + beta-D-glucose 6-phosphate  (CCO-CYTOSOL)